Methane metabolism in an organism or community that the file does not name
Subsystem of Psimiae_withATPM (gestrellaa/p_simiae_modeling), a genome-scale metabolic model of an organism or community that the file does not name. It holds 5 reactions and 4 genes.
The model file names no subsystems; reactions are grouped by the subsystem or pathway that their identifiers have in BiGG, VMH, KEGG or MetaCyc, so a group may be only a fragment of its pathway.

- H2O + D-fructose-1,6-bisphosphate → Phosphate + D-fructose-6-phosphate in the cytosol. D-Fructose-1,6-bisphosphate 1-phosphohydrolase (EC 3.1.3.11), encoded by psimiae_utrecht_RASTtk.CDS.339.
- D-fructose-1,6-bisphosphate ⇌ Glycerone-phosphate + Glyceraldehyde3-phosphate in the cytosol. D-fructose-1,6-bisphosphate D-glyceraldehyde-3-phosphate-lyase (glycerone-phosphate-forming) (EC 4.1.2.13), encoded by psimiae_utrecht_RASTtk.CDS.5244.
- NAD + S-(Hydroxymethyl)glutathione ⇌ NADH + H+ + S-Formylglutathione in the cytosol. S-(hydroxymethyl)glutathione dehydrogenase (EC 1.-.-.-, 1.1.1.284), encoded by psimiae_utrecht_RASTtk.CDS.1264.
- H2O + S-Formylglutathione ⇌ GSH + Formate + H+ in the cytosol. S-Formylglutathione hydrolase (EC 3.1.2.12), encoded by psimiae_utrecht_RASTtk.CDS.1265.
- GSH + Formaldehyde ⇌ S-(Hydroxymethyl)glutathione in the cytosol. S-(hydroxymethyl)glutathione synthase (EC 4.4.1.22), no gene assigned.